NADH repair (prokaryotes) in an organism or community that the file does not name
Subsystem of bin_038 (David-Lee86/min-com-choc), a genome-scale metabolic model of an organism or community that the file does not name. It holds 4 reactions and 2 genes.

1. RXN-12753
   NADH + H2O -> (S)-NADHX  (cytosol)

2. (6S)-6beta-hydroxy-1,4,5,6-tetrahydronicotinamide-adenine-dinucleotide hydro-lyase (ADP-hydrolysing; NADH-forming)
   (S)-NADHX + ADP -> H+ + NADH + AMP + phosphate  (cytosol)
   Genes: (bin_038_contig44_121519_121830_+) or (bin_038_contig44_120998_121522_+)

3. RXN-12754
   NADH + H2O -> (R)-NADHX  (cytosol)

4. (6R)-6beta-hydroxy-1,4,5,6-tetrahydronicotinamide-adenine-dinucleotide 6-epimerase
   (R)-NADHX -> (S)-NADHX  (cytosol)
   Genes: (bin_038_contig44_121519_121830_+) or (bin_038_contig44_120998_121522_+)

Genes: bin_038_contig44_121519_121830_+, bin_038_contig44_120998_121522_+